Genome-scale model of Yarrowia lipolytica W29 (yhong075-sketch/iyali26_gem): Propanoate metabolism
Organism: Yarrowia lipolytica
11 reactions and 10 genes.

1. 2-methylcitrate synthase (R25), EC 2.3.3.5, 2.3.3.16
   H2O + oxaloacetate + propionyl-CoA + H+_p+1 → CoA + 2-methylcitrate  (mitochondria)
   Genes: COBRAProtein34 [YALI1E01019g] or COBRAProtein35 [YALI1E03300g]

2. aconitase (R95), EC 4.2.1.79
   2-methylcitrate + 3 H+_p+1 ⇌ (2S,3R)-3-hydroxybutane-1,2,3-tricarboxylic acid  (mitochondria)
   Genes: COBRAProtein97 [YALI1F03803g]

3. methylisocitrate lyase (R552), EC 4.1.3.30, 4.1.3.1
   (2S,3R)-3-hydroxybutane-1,2,3-tricarboxylic acid → pyruvate + succinate  (mitochondria)
   Genes: COBRAProtein452 [YALI1C24124g] or COBRAProtein453 [YALI1F39620g]

4. Propanoate:CoA ligase (AMP-forming) (R2024), EC 6.2.1.1
   CoA + ATP + Propanoate ⇌ AMP + diphosphate + propionyl-CoA  (cytoplasm)
   Genes: YALI1_F08845g [YALI1F08845g]

5. (S)-Methylmalonate semialdehyde:NAD+ oxidoreductase (CoA-propanoylating) (R2112), EC 1.2.1.27
   CoA + NAD + (S)-Methylmalonate semialdehyde ⇌ CO2 + NADH + Propanoyl-CoA  (cytoplasm)
   Genes: YALI1_C02550g [YALI1C02550g]

6. propanoyl-CoA:electron-transfer flavoprotein 2,3-oxidoreductase (R2142), EC 1.3.8.1, 1.3.99.3
   FAD + Propanoyl-CoA ⇌ FADH2 + Propenoyl-coA  (cytoplasm)

7. 3-Hydroxypropionyl-CoA hydro-lyase (R2141), EC 4.2.1.17
   3-hydroxypropionyl-coA ⇌ H2O + Propenoyl-coA  (cytoplasm)
   Genes: YALI1_B14044g [YALI1B14044g]

8. beta-alanine:2-oxoglutarate aminotransferase (R2120), EC 2.6.1.19
   2-oxoglutarate + beta-alanine ⇌ L-glutamate + 3-Oxopropanoate + H+_p+1  (cytoplasm)
   Genes: YALI1_E21915g [YALI1E21915g]

9. 3-Oxopropanoate:NAD+ oxidoreductase (decarboxylating, CoA-acetylating) (R2119), EC 1.2.1.27
   CoA + NAD + 3-Oxopropanoate + H+_p+1 → acetyl-CoA + CO2 + NADH  (cytoplasm)
   Genes: YALI1_C02550g [YALI1C02550g]

10. 3-Oxopropanoate:NADP+ oxidoreductase (CoA-malonylating) (R2121), EC 1.2.1.27
   NADP(+)_C21H28N7O17P3 + CoA + 3-Oxopropanoate ⇌ H+_p+1 + NADPH + malonyl-CoA  (cytoplasm)
   Genes: YALI1_C02550g [YALI1C02550g]

11. No name (R2140), EC 3.1.2.4
   H2O + 3-hydroxypropionyl-coA ⇌ CoA + 3-hydroxypropanoate  (cytoplasm)
   Genes: YALI1_D07981g [YALI1D07981g]